Pathway: Pyruvate metabolism - Leclercia sp. LSNIH3
KEGG pathway leh00620
Organism: Leclercia sp. LSNIH3 (Prokaryotes > Bacteria > Enterobacteria > Leclercia)
The steps and any description are KEGG's general ones. This genome's genes are matched to them by orthology.
Class: Metabolism > Carbohydrate metabolism

[Pyruvate oxidation, pyruvate => acetyl-CoA (module M00307, complete in this genome)]
Step 1: Pyruvate + Thiamin diphosphate => 2-(alpha-Hydroxyethyl)thiamine diphosphate. Pyruvate + Thiamin diphosphate <=> 2-(alpha-Hydroxyethyl)thiamine diphosphate + CO2 (R00014, EC 1.2.4.1). Catalysed by pyruvate dehydrogenase E1 component: aceE (C3F35_07910).
Step 2: 2-(alpha-Hydroxyethyl)thiamine diphosphate + Enzyme N6-(lipoyl)lysine <=> [Dihydrolipoyllysine-residue acetyltransferase] S-acetyldihydrolipoyllysine + Thiamin diphosphate (R03270, EC 1.2.4.1). Catalysed by pyruvate dehydrogenase E1 component: aceE.
Step 3: [Dihydrolipoyllysine-residue acetyltransferase] S-acetyldihydrolipoyllysine <=> Acetyl-CoA + Enzyme N6-(dihydrolipoyl)lysine. Acetyl-CoA + Enzyme N6-(dihydrolipoyl)lysine <=> CoA + [Dihydrolipoyllysine-residue acetyltransferase] S-acetyldihydrolipoyllysine (R02569, EC 2.3.1.12). Catalysed by pyruvate dehydrogenase E2 component (dihydrolipoyllysine-residue acetyltransferase): aceF (C3F35_07905).
- Alternative to steps 1-3: Pyruvate => Acetyl-CoA. Pyruvate + CoA + NAD+ <=> Acetyl-CoA + CO2 + NADH + H+ (R00209, EC 1.2.1.104). Catalysed by pyruvate dehydrogenase E1 component: aceE; dihydrolipoyl dehydrogenase: lpdA (C3F35_07900); pyruvate dehydrogenase E2 component (dihydrolipoyllysine-residue acetyltransferase): aceF. Alternatively: 2 Reduced ferredoxin + Acetyl-CoA + CO2 + 2 H+ <=> 2 Oxidized ferredoxin + Pyruvate + CoA (R01196, EC 1.2.7.1). Catalysed by pyruvate-ferredoxin/flavodoxin oxidoreductase: nifJ (C3F35_22245). Alternatively: Pyruvate + CoA + Oxidized flavodoxin <=> Acetyl-CoA + CO2 + Reduced flavodoxin (R10866, EC 1.2.8.1). Catalysed by pyruvate-ferredoxin/flavodoxin oxidoreductase: nifJ.
Step 4: Enzyme N6-(dihydrolipoyl)lysine <=> Enzyme N6-(lipoyl)lysine. Enzyme N6-(dihydrolipoyl)lysine + NAD+ <=> Enzyme N6-(lipoyl)lysine + NADH + H+ (R07618, EC 1.8.1.4). Catalysed by dihydrolipoyl dehydrogenase: lpdA.

[Phosphate acetyltransferase-acetate kinase pathway, acetyl-CoA => acetate (module M00579, complete in this genome)]
Step 1: Acetyl-CoA <=> Acetyl phosphate. Acetyl-CoA + Orthophosphate <=> CoA + Acetyl phosphate (R00230, EC 2.3.1.8). Catalysed by phosphate acetyltransferase: C3F35_18920.
Step 2: Acetyl phosphate <=> Acetate. ATP + Acetate <=> ADP + Acetyl phosphate (R00315, EC 2.7.2.1). Catalysed by acetate kinase: C3F35_18925.

[CAM (Crassulacean acid metabolism), dark (module M00168, complete in this genome)]
Step 1: Phosphoenolpyruvate + CO2 => Oxaloacetate. Orthophosphate + Oxaloacetate <=> H2O + Phosphoenolpyruvate + CO2 (R00345, EC 4.1.1.31). Catalysed by phosphoenolpyruvate carboxylase: C3F35_12440.
Step 2: Oxaloacetate <=> (S)-Malate. (S)-Malate + NAD+ <=> Oxaloacetate + NADH + H+ (R00342, EC 1.1.1.37). Catalysed by malate dehydrogenase: C3F35_14355.

[Further reactions]
- (S)-Malate <=> Pyruvate + CO2. (S)-Malate + NADP+ <=> Pyruvate + CO2 + NADPH + H+ (R00216, EC 1.1.1.40). Catalysed by malate dehydrogenase (oxaloacetate-decarboxylating)(NADP+): C3F35_18260.
- Pyruvate <=> Phosphoenolpyruvate. ATP + Pyruvate + H2O <=> AMP + Phosphoenolpyruvate + Orthophosphate (R00199, EC 2.7.9.2). Catalysed by pyruvate, water dikinase: C3F35_01900.
- Phosphoenolpyruvate => Pyruvate. ATP + Pyruvate <=> ADP + Phosphoenolpyruvate (R00200, EC 2.7.1.40). Catalysed by pyruvate kinase: C3F35_01835, pyk (C3F35_20815).
- Acetyl phosphate => Acetate. Acetyl phosphate + H2O <=> Acetate + Orthophosphate (R00317, EC 3.6.1.7). Catalysed by acylphosphatase: C3F35_03655.
- Acetyl-CoA + Formate <=> Pyruvate. Acetyl-CoA + Formate <=> CoA + Pyruvate (R00212, EC 2.3.1.54). Catalysed by formate C-acetyltransferase: pflB (C3F35_03950), pflB (C3F35_14900).
- Acetate <=> Acetyl adenylate. ATP + Acetate <=> Diphosphate + Acetyl adenylate (R00316, EC 6.2.1.1). Catalysed by acetyl-CoA synthetase: acs (C3F35_10200).
- Acetyl adenylate <=> Acetyl-CoA. Acetyl adenylate + CoA <=> AMP + Acetyl-CoA (R00236, EC 6.2.1.1). Catalysed by acetyl-CoA synthetase: acs.
- Acetyl-CoA => Acetoacetyl-CoA. 2 Acetyl-CoA <=> CoA + Acetoacetyl-CoA (R00238, EC 2.3.1.9). Catalysed by acetyl-CoA C-acetyltransferase: C3F35_16060.
- Acetyl-CoA => (S)-Malate. (S)-Malate + CoA <=> Acetyl-CoA + H2O + Glyoxylate (R00472, EC 2.3.3.9). Catalysed by malate synthase: C3F35_10525.
- (S)-Malate <=> Pyruvate. (S)-Malate + NAD+ <=> Pyruvate + CO2 + NADH + H+ (R00214, EC 1.1.1.38). Catalysed by malate dehydrogenase (oxaloacetate-decarboxylating): C3F35_00355.
- Pyruvate => Acetate. Pyruvate + Ubiquinone + H2O <=> Acetate + Ubiquinol + CO2 (R03145, EC 1.2.5.1). Catalysed by pyruvate dehydrogenase (quinone): C3F35_04120.
- Acetyl-CoA => Malonyl-CoA. ATP + Acetyl-CoA + HCO3- <=> ADP + Orthophosphate + Malonyl-CoA (R00742, EC 6.4.1.2). Catalysed by acetyl-CoA carboxylase, biotin carboxylase subunit: accC (C3F35_14225); acetyl-CoA carboxylase carboxyl transferase subunit alpha: C3F35_07595; acetyl-CoA carboxylase carboxyl transferase subunit beta: C3F35_18830; acetyl-CoA carboxylase biotin carboxyl carrier protein: C3F35_14230.
- Acetyl-CoA => alpha-Isopropylmalate. alpha-Isopropylmalate + CoA <=> Acetyl-CoA + 3-Methyl-2-oxobutanoic acid + H2O (R01213, EC 2.3.3.13). Catalysed by 2-isopropylmalate synthase: leuA (C3F35_03410), C3F35_08105.
- Pyruvate <=> (R)-Lactate. (R)-Lactate + Quinone <=> Pyruvate + Hydroquinone (R11591, EC 1.1.5.12). Catalysed by D-lactate dehydrogenase (quinone): C3F35_19505.
- (R)-Lactate <=> Pyruvate. (R)-Lactate + NAD+ <=> Pyruvate + NADH + H+ (R00704, EC 1.1.1.28). Catalysed by D-lactate dehydrogenase (quinone): C3F35_19505; D-lactate dehydrogenase: C3F35_22260.
- Oxaloacetate <=> Phosphoenolpyruvate. ATP + Oxaloacetate <=> ADP + Phosphoenolpyruvate + CO2 (R00341, EC 4.1.1.49). Catalysed by phosphoenolpyruvate carboxykinase (ATP): pckA (C3F35_13555).
- Phosphoenolpyruvate => Pyruvate. Nucleoside triphosphate + Pyruvate <=> NDP + Phosphoenolpyruvate (R02320, EC 2.7.1.40). Catalysed by pyruvate kinase: C3F35_01835, pyk.
- (S)-Malate <=> Fumarate. (S)-Malate <=> Fumarate + H2O (R01082, EC 4.2.1.2). Catalysed by fumarate hydratase D: C3F35_01810; fumarate hydratase, class I: C3F35_01430; fumarate hydratase, class II: fumC (C3F35_01425).
- Fumarate => Succinate. Quinone + Succinate <=> Hydroquinone + Fumarate (R02164, EC 1.3.5.1). Catalysed by succinate dehydrogenase flavoprotein subunit: C3F35_09825; succinate dehydrogenase iron-sulfur subunit: C3F35_09830; succinate dehydrogenase subunit C: C3F35_09835; succinate dehydrogenase subunit D: C3F35_09840.
- (S)-Malate <=> Oxaloacetate. (S)-Malate + FAD <=> Oxaloacetate + FADH2 (R01257, EC 1.1.5.4). Catalysed by malate dehydrogenase (quinone): mqo (C3F35_19195).
- (S)-Lactate => Pyruvate. (S)-Lactate + 2 Ferricytochrome c <=> Pyruvate + 2 Ferrocytochrome c + 2 H+ (R00196, EC 1.1.2.3). Catalysed by L-lactate dehydrogenase (cytochrome): lldD (C3F35_11035).
- (S)-Lactate <=> Pyruvate. (S)-Lactate + NAD+ <=> Pyruvate + NADH + H+ (R00703, EC 1.1.1.27). Catalysed by L-lactate dehydrogenase: C3F35_00650.
- Ethanol <=> Acetaldehyde. Ethanol + NADP+ <=> Acetaldehyde + NADPH + H+ (R00746, EC 1.1.1.2). Catalysed by alcohol/geraniol dehydrogenase (NADP+): C3F35_14455; alcohol dehydrogenase (NADP+): C3F35_06965.
- Acetaldehyde <=> Acetyl-CoA. Acetaldehyde + CoA + NAD+ <=> Acetyl-CoA + NADH + H+ (R00228, EC 1.2.1.10). Catalysed by acetaldehyde dehydrogenase / alcohol dehydrogenase: C3F35_21630.
- Acetaldehyde <=> Acetate. Acetaldehyde + NAD+ + H2O <=> Acetate + NADH + H+ (R00710, EC 1.2.1.3). Catalysed by aldehyde dehydrogenase (NAD+): C3F35_08955.
- Acetaldehyde <=> Acetate. Acetaldehyde + NADP+ + H2O <=> Acetate + NADPH + H+ (R00711, EC 1.2.1.-). Catalysed by aldehyde dehydrogenase: C3F35_10970.
- Ethanol <=> Acetaldehyde. Ethanol + NAD+ <=> Acetaldehyde + NADH + H+ (R00754, EC 1.1.1.1). Catalysed by S-(hydroxymethyl)glutathione dehydrogenase / alcohol dehydrogenase: C3F35_22765, C3F35_25395; acetaldehyde dehydrogenase / alcohol dehydrogenase: C3F35_21630; alcohol dehydrogenase, propanol-preferring: C3F35_00330; alcohol dehydrogenase: fucO (C3F35_12170).
- (R)-S-Lactoylglutathione => (R)-Lactate. (R)-S-Lactoylglutathione + H2O <=> Glutathione + (R)-Lactate (R01736, EC 3.1.2.6). Catalysed by hydroxyacylglutathione hydrolase: C3F35_03830, C3F35_07450.
- (R)-Lactaldehyde <=> Methylglyoxal. (R)-Lactaldehyde + NAD+ <=> Methylglyoxal + NADH + H+ (R02527, EC 1.1.1.79). Catalysed by glyoxylate/hydroxypyruvate reductase: C3F35_03045.
- Methylglyoxal => Pyruvate. Methylglyoxal + NAD+ + H2O <=> Pyruvate + NADH + H+ (R00203, EC 1.2.1.22). Catalysed by lactaldehyde dehydrogenase / glycolaldehyde dehydrogenase: C3F35_22470.
- (S)-Lactaldehyde => (S)-Lactate. (S)-Lactaldehyde + NAD+ + H2O <=> (S)-Lactate + NADH + H+ (R01446, EC 1.2.1.22). Catalysed by lactaldehyde dehydrogenase / glycolaldehyde dehydrogenase: C3F35_22470.
- (R)-S-Lactoylglutathione <=> Methylglyoxal. (R)-S-Lactoylglutathione <=> Glutathione + Methylglyoxal (R02530, EC 4.4.1.5). Catalysed by lactoylglutathione lyase: C3F35_01615, C3F35_09030.

[Other genes on the map]
- C3F35_10830: glyoxylate/hydroxypyruvate reductase GhrB [K00090; EC 1.1.1.79, 1.1.1.81, 1.1.1.215]
- C3F35_21120: isomerase/hydrolase [K29029; EC 5.3.2.2]

[Compounds on the reference map, across all species]
Pyruvate; Acetyl-CoA; Acetate; Oxaloacetate; Succinate; Formate; Thiamin diphosphate; Phosphoenolpyruvate; Malonyl-CoA; Acetaldehyde; Fumarate; (S)-Malate; (S)-Lactate; Acetyl phosphate; (R)-Lactate; Acetoacetyl-CoA; (S)-Lactaldehyde; Ethanol; Methylglyoxal; (R)-Lactaldehyde; (R)-2-Hydroxybutane-1,2,4-tricarboxylate; (R)-2-Ethylmalate; alpha-Isopropylmalate; Acetylenedicarboxylate; (R)-S-Lactoylglutathione; 2-Hydroxyethylenedicarboxylate; 2-(alpha-Hydroxyethyl)thiamine diphosphate; Acetyl adenylate; 2-Propylmalate; Enzyme N6-(lipoyl)lysine; Enzyme N6-(dihydrolipoyl)lysine; [Dihydrolipoyllysine-residue acetyltransferase] S-acetyldihydrolipoyllysine

[Modules complete in this genome]
- Phosphate acetyltransferase-acetate kinase pathway, acetyl-CoA => acetate (M00579)
- CAM (Crassulacean acid metabolism), dark (M00168)
- Pyruvate oxidation, pyruvate => acetyl-CoA (M00307)

[Related pathways]
- Glycolysis / Gluconeogenesis; Citrate cycle (TCA cycle); Fatty acid biosynthesis; Alanine, aspartate and glutamate metabolism; Glycine, serine and threonine metabolism; Valine, leucine and isoleucine biosynthesis; Lysine biosynthesis; Glyoxylate and dicarboxylate metabolism; Propanoate metabolism; Butanoate metabolism; Nicotinate and nicotinamide metabolism
